AGORA2 Bifidobacterium dentium ATCC 27679: Starch and sucrose metabolism
Organism: Bifidobacterium dentium ATCC 27679
33 reactions and 51 genes.

1. Alpha-Amylase, Extracellular (Strch1 -> Strch2)
   8 H2O + starch, structure 1 (1,6-{7[1,4-Glc], 4[1,4-Glc]}) -> 8 D-glucose + starch, structure 2 (1,6-{2[1,4-Glc], [1,4-Glc]})  (extracellular space)
   MetaNetX MNXR95832

2. Oligo-1, 6-Glucosidase (Strch2 ->Strch3), Extracellular
   H2O + starch, structure 2 (1,6-{2[1,4-Glc], [1,4-Glc]}) -> D-glucose + Maltose  (extracellular space)
   MetaNetX MNXR102084

3. Amylopectin hydrolysis
   Amylopectin, 900 repeat units + 299 H2O -> 300 maltotriose  (extracellular space)

4. amylose hydrolysis by alpha-1,4-amylase, EC 3.2.1.1
   amylose (n=300 repeat units, alpha-1,4-glc) + 199 H2O -> 100 D-glucose + 100 Maltose  (extracellular space)

5. 1,4-beta-D-Glucan glucohydrolase
   Celloheptaose + H2O <-> Cellohexaose + D-glucose  (cytosol)
   Genes: HMPREF0168_RS10105 or WP_003841464.1 or WP_003843187.1

6. 1,4-beta-D-Glucan glucohydrolase
   Cellohexaose + H2O <-> Cellopentaose + D-glucose  (cytosol)
   Genes: HMPREF0168_RS10105 or WP_003841464.1 or WP_003843187.1

7. 1,4-beta-D-Glucan glucohydrolase
   Cellopentaose + H2O <-> Cellotetraose + D-glucose  (cytosol)
   Genes: WP_003843187.1 or WP_003841464.1 or HMPREF0168_RS10105

8. 1,4-beta-D-Glucan glucohydrolase
   Cellotetraose + H2O <-> Cellotriose + D-glucose  (cytosol)
   Genes: WP_003841464.1 or HMPREF0168_RS10105 or WP_003843187.1

9. Cellotriose glucohydrolase
   Cellotriose + H2O <-> cellobiose + D-glucose  (cytosol)
   Genes: WP_003843187.1 or WP_003841464.1 or HMPREF0168_RS10105

10. 1,4-beta-D-Glucan glucohydrolase, EC 3.2.1.21
   cellobiose + H2O -> 2 D-glucose  (cytosol)
   Genes: (WP_003842584.1 or HMPREF0168_RS08305 or WP_003841211.1 or WP_003842839.1 or HMPREF0168_RS08365 or HMPREF0168_RS09450 or HMPREF0168_RS06870 or HMPREF0168_RS01110 or WP_003842916.1 or HMPREF0168_RS09460 or HMPREF0168_RS11230 or HMPREF0168_RS00835 or HMPREF0168_RS00895 or WP_003842085.1 or WP_003839199.1 or HMPREF0168_RS09465 or HMPREF0168_RS09675 or HMPREF0168_RS09470 or WP_003842825.1 or WP_003843094.1 or HMPREF0168_RS10025 or HMPREF0168_RS01195 or HMPREF0168_RS08770) or HMPREF0168_RS08745 or (WP_003843187.1 or HMPREF0168_RS10105 or WP_003841464.1)
   MetaNetX MNXR6106

11. D Glucose 1 phosphate D glucose 1 phosphate 6 phosphotransferase
   2 D-Glucose 1-phosphate + H+ <-> Alpha-D-Glucose 1,6-bisphosphate + D-glucose  (cytosol)
   Genes: WP_003839450.1 or WP_003843014.1
   MetaNetX MNXR93696

12. beta-glucosidase (methyl-alpha-D-glucoside), EC 3.2.1.21
   H2O + alpha-Methyl-D-glucoside <-> D-glucose + methanol  (cytosol)
   Genes: HMPREF0168_RS09470 or WP_003842085.1 or WP_003839199.1 or HMPREF0168_RS09465 or HMPREF0168_RS09675 or HMPREF0168_RS00895 or HMPREF0168_RS11230 or HMPREF0168_RS00835 or HMPREF0168_RS01195 or HMPREF0168_RS08770 or HMPREF0168_RS10025 or WP_003843094.1 or WP_003842825.1 or HMPREF0168_RS06870 or HMPREF0168_RS08365 or HMPREF0168_RS09450 or WP_003841211.1 or WP_003842839.1 or HMPREF0168_RS08305 or WP_003842584.1 or HMPREF0168_RS09460 or WP_003842916.1 or HMPREF0168_RS01110
   MetaNetX MNXR94312

13. beta-glucosidase, EC 3.2.1.21
   H2O + beta-Methylglucoside <-> D-glucose + methanol  (cytosol)
   Genes: WP_003842916.1 or HMPREF0168_RS01110 or HMPREF0168_RS09460 or WP_003842839.1 or WP_003841211.1 or WP_003842584.1 or HMPREF0168_RS08305 or HMPREF0168_RS06870 or HMPREF0168_RS09450 or HMPREF0168_RS08365 or HMPREF0168_RS10025 or WP_003843094.1 or WP_003842825.1 or HMPREF0168_RS08770 or HMPREF0168_RS01195 or HMPREF0168_RS00895 or HMPREF0168_RS00835 or HMPREF0168_RS11230 or HMPREF0168_RS09470 or HMPREF0168_RS09675 or WP_003839199.1 or WP_003842085.1 or HMPREF0168_RS09465
   MetaNetX MNXR94313

14. Sucrose:sucrose 1F-beta-D-fructosyltransferase
   2 Sucrose <-> 1F-beta-D-Fructosylsucrose + D-glucose  (cytosol)
   Genes: HMPREF0168_RS07775 or WP_003845120.1

15. Maltodextrin glucosidase (dextrin), EC 3.2.1.20
   Dextrin + 5 H2O -> 6 D-glucose  (cytosol)
   Genes: HMPREF0168_RS09640
   MetaNetX MNXR94314

16. beta-fructofuranosidase, EC 3.2.1.26
   H2O + Sucrose 6-phosphate -> D-Fructose + D-Glucose 6-phosphate  (cytosol)
   Genes: HMPREF0168_RS09885 or HMPREF0168_RS01460
   MetaNetX MNXR82862

17. glycogen phosphorylase
   Glycogen + phosphate -> D-Glucose 1-phosphate  (cytosol)
   Genes: WP_003843001.1 or HMPREF0168_RS09205
   MetaNetX MNXR93939

18. Isomaltose 6-alpha-D-glucanohydrolase, EC 3.2.1.10
   H2O + Isomaltose, Brachiose -> 2 D-glucose  (cytosol)
   Genes: HMPREF0168_RS09640
   MetaNetX MNXR93734

19. maltose-6-phosphate hydrolase, EC 3.2.1.122
   H2O + Maltose 6-phosphate -> D-Glucose 6-phosphate + D-glucose  (cytosol)
   MetaNetX MNXR93691

20. trehalose-phosphatase, EC 3.1.3.12
   H2O + alpha,alpha-Trehalose 6-phosphate -> phosphate + Trehalose  (cytosol)
   Genes: WP_003842990.1
   MetaNetX MNXR5121

21. maltose trehalose isomerase, EC 5.4.99.16
   Trehalose <-> Maltose  (cytosol)
   Genes: HMPREF0168_RS09740
   MetaNetX MNXR3648

22. Amylomaltase (maltotriose), EC 2.4.1.25
   Maltose + maltotriose -> D-glucose + Maltotetraose  (cytosol)
   Genes: HMPREF0168_RS07320 or HMPREF0168_RS09735
   MetaNetX MNXR94163

23. Amylomaltase (maltotetraose), EC 2.4.1.25
   Maltose + Maltotetraose -> D-glucose + maltopentaose  (cytosol)
   Genes: HMPREF0168_RS09735 or HMPREF0168_RS07320
   MetaNetX MNXR94164

24. Amylomaltase (maltopentaose), EC 2.4.1.25
   Maltose + maltopentaose -> D-glucose + Maltohexaose  (cytosol)
   Genes: HMPREF0168_RS09735 or HMPREF0168_RS07320
   MetaNetX MNXR94165

25. Amylomaltase (maltohexaose), EC 2.4.1.25
   Maltose + Maltohexaose -> D-glucose + maltoheptaose  (cytosol)
   Genes: HMPREF0168_RS09735 or HMPREF0168_RS07320
   MetaNetX MNXR94166

26. Maltodextrin glucosidase (maltoheptaose), EC 3.2.1.1
   H2O + maltoheptaose -> D-glucose + Maltohexaose  (cytosol)
   Genes: HMPREF0168_RS09640
   MetaNetX MNXR94230

27. Maltodextrin glucosidase (maltohexaose), EC 3.2.1.1
   H2O + Maltohexaose -> D-glucose + maltopentaose  (cytosol)
   Genes: HMPREF0168_RS09640
   MetaNetX MNXR94229

28. Maltodextrin glucosidase (maltopentaose), EC 3.2.1.1
   H2O + maltopentaose -> D-glucose + Maltotetraose  (cytosol)
   Genes: HMPREF0168_RS09640
   MetaNetX MNXR93798

29. Maltodextrin glucosidase (maltotetraose), EC 3.2.1.1
   H2O + Maltotetraose -> D-glucose + maltotriose  (cytosol)
   Genes: HMPREF0168_RS09640
   MetaNetX MNXR94228

30. Maltodextrin Glucosidase (Maltotriose), EC 3.2.1.20
   H2O + maltotriose -> D-glucose + Maltose  (cytosol)
   Genes: HMPREF0168_RS09640
   MetaNetX MNXR101619

31. Alpha-Glucosidase, EC 3.2.1.20
   H2O + Maltose -> 2 D-glucose  (cytosol)
   Genes: HMPREF0168_RS09640 or (WP_003843126.1 or HMPREF0168_RS09635 or HMPREF0168_RS09730 or HMPREF0168_RS06460) or HMPREF0168_RS09825
   KEGG R00028; MetaNetX MNXR101350

32. maltose O-acetyltransferase, EC 2.3.1.79
   Acetyl-CoA + Maltose <-> Acetyl-maltose + CoA  (cytosol)
   Genes: WP_003844152.1 or HMPREF0168_RS00465 or HMPREF0168_RS02040 or HMPREF0168_RS06570
   MetaNetX MNXR3392

33. Alpha, Alpha-Trehalase, EC 3.2.1.28
   H2O + Trehalose -> 2 D-glucose  (cytosol)
   Genes: HMPREF0168_RS10175 or WP_003843201.1
   KEGG R06103; MetaNetX MNXR95163